Peptide metabolism in Collinsella intestinalis DSM 13280
Subsystem of AGORA 1.03 Collinsella intestinalis DSM 13280, a genome-scale metabolic model of Collinsella intestinalis DSM 13280. It holds 18 reactions and 3 genes.

1. Hydrolysis of L-alanyl-L-aspartate (ALAASP1c)
   L-alanyl-L-aspartate + H2O ⇌ L-alanine + L-aspartate(1-)  (cytosol)
   Genes: 521003.7.peg.1013 or 521003.7.peg.209 or 521003.7.peg.289

2. Hydrolysis of L-alanyl-L-glutamine (ALAGLN1c)
   L-alanyl-L-glutamine + H2O ⇌ L-alanine + L-glutamine  (cytosol)
   Genes: 521003.7.peg.1013 or 521003.7.peg.209 or 521003.7.peg.289

3. Hydrolysis of L-alanyl-L-glutamate (ALAGLU1c)
   L-alanyl-L-glutamate + H2O ⇌ L-alanine + L-glutamate(1-)  (cytosol)
   Genes: 521003.7.peg.1013 or 521003.7.peg.209 or 521003.7.peg.289

4. Hydrolysis of L-alanylglycine (ALAGLY1c)
   L-alanylglycine + H2O ⇌ L-alanine + Glycine  (cytosol)
   Genes: 521003.7.peg.1013 or 521003.7.peg.209 or 521003.7.peg.289

5. Hydrolysis of L-alanyl-L-histidine (ALAHIS1c)
   L-alanyl-L-histidine + H2O ⇌ L-alanine + L-histidine  (cytosol)
   Genes: 521003.7.peg.1013 or 521003.7.peg.209 or 521003.7.peg.289

6. Hydrolysis of L-alanyl-L-leucine (ALALEU1c)
   L-alanyl-L-leucine + H2O ⇌ L-alanine + L-leucine  (cytosol)
   Genes: 521003.7.peg.1013 or 521003.7.peg.209 or 521003.7.peg.289

7. Hydrolysis of L-alanyl-L-threonine (ALATHR1c)
   L-alanyl-L-threonine + H2O ⇌ L-alanine + L-threonine  (cytosol)
   Genes: 521003.7.peg.1013 or 521003.7.peg.209 or 521003.7.peg.289

8. Hydrolysis of L-methionyl-L-alanine (METALA1c)
   H2O + L-methionyl-L-alanine ⇌ L-alanine + L-methionine  (cytosol)
   Genes: 521003.7.peg.1013 or 521003.7.peg.209 or 521003.7.peg.289

9. Hydrolysis of Glycyl-L-methionine (GLYMET1c)
   Glycyl-L-methionine + H2O ⇌ Glycine + L-methionine  (cytosol)
   Genes: 521003.7.peg.1013 or 521003.7.peg.209 or 521003.7.peg.289

10. Hydrolysis of Glycyl-L-asparagine (GLYASN1c)
   Glycyl-L-asparagine + H2O ⇌ L-asparagine + Glycine  (cytosol)
   Genes: 521003.7.peg.1013 or 521003.7.peg.209 or 521003.7.peg.289

11. Hydrolysis of Glycyl-L-aspartate (GLYASP1c)
   Glycyl-L-aspartate + H2O ⇌ L-aspartate(1-) + Glycine  (cytosol)
   Genes: 521003.7.peg.1013 or 521003.7.peg.209 or 521003.7.peg.289

12. Hydrolysis of Glycyl-L-glutamine (GLYGLN1c)
   Glycyl-L-glutamine + H2O ⇌ L-glutamine + Glycine  (cytosol)
   Genes: 521003.7.peg.1013 or 521003.7.peg.209 or 521003.7.peg.289

13. Hydrolysis of Glycyl-L-glutamate (GLYGLU1c)
   Glycyl-L-glutamate + H2O ⇌ L-glutamate(1-) + Glycine  (cytosol)
   Genes: 521003.7.peg.1013 or 521003.7.peg.209 or 521003.7.peg.289

14. Hydrolysis of Glycylleucine (GLYLEUHYDROc), EC 3.4.11.2
   Glycylleucine + H2O ⇌ Glycine + L-leucine  (cytosol)
   Genes: 521003.7.peg.1013 or 521003.7.peg.209 or 521003.7.peg.289

15. Hydrolysis of Glycylphenylalanine (GLYPHEHYc), EC 3.4.11.2, 3.4.13
   Glycylphenylalanine + H2O ⇌ Glycine + L-phenylalanine  (cytosol)
   Genes: 521003.7.peg.1013 or 521003.7.peg.209 or 521003.7.peg.289

16. Hydrolysis of Prolylglycine (GLYPROPRO1c), EC 3.4.13.18
   Glycylproline + H2O ⇌ Glycine + L-proline  (cytosol)
   Genes: 521003.7.peg.1013 or 521003.7.peg.209 or 521003.7.peg.289

17. Hydrolysis of Glycyl-L-tyrosine (GLYTYR1c)
   Glycyl-L-tyrosine + H2O ⇌ Glycine + L-tyrosine  (cytosol)
   Genes: 521003.7.peg.1013 or 521003.7.peg.209 or 521003.7.peg.289

18. Gly-Cys aminopeptidase (AMPTASEGC)
   Gly-Cys + H2O → L-cysteine + Glycine  (cytosol)
   Genes: 521003.7.peg.1013 or 521003.7.peg.209 or 521003.7.peg.289

Genes: 521003.7.peg.1013, 521003.7.peg.209, 521003.7.peg.289